EMBL GEMs Clostridium viride DSM 6836: Histidine metabolism
Organism: Clostridium viride DSM 6836
9 reactions and 11 genes.
The model file names no subsystems; reactions are grouped by the subsystem or pathway that their identifiers have in BiGG, VMH, KEGG or MetaCyc, so a group may be only a fragment of its pathway.

1. 1-(5-phosphoribosyl)-5-[(5-phosphoribosylamino)methylideneamino)imidazole-4-carboxamide isomerase (PRMICI), EC 5.3.1.16
   1-(5-Phosphoribosyl)-5-[(5-phosphoribosylamino)methylideneamino]imidazole-4-carboxamide <=> 5-[(5-phospho-1-deoxyribulos-1-ylamino)methylideneamino]-1-(5-phosphoribosyl)imidazole-4-carboxamide  (cytosol)
   Genes: WP_027095203.1 or WP_027095769.1

2. Imidazole-glycerol-3-phosphate synthase (IG3PS), EC 4.1.3.-
   L-Glutamine + 5-[(5-phospho-1-deoxyribulos-1-ylamino)methylideneamino]-1-(5-phosphoribosyl)imidazole-4-carboxamide => 5-Amino-1-(5-Phospho-D-ribosyl)imidazole-4-carboxamide + D-erythro-1-(Imidazol-4-yl)glycerol 3-phosphate + L-Glutamate + H+  (cytosol)
   Genes: WP_027095768.1 or WP_027095770.1 or (WP_027095768.1 and WP_027095770.1)

3. Imidazoleglycerol-phosphate dehydratase (IGPDH), EC 4.2.1.19
   D-erythro-1-(Imidazol-4-yl)glycerol 3-phosphate => H2O + 3-(Imidazol-4-yl)-2-oxopropyl phosphate  (cytosol)
   Genes: WP_027095771.1

4. Histidinol-phosphate transaminase (HSTPT), EC 2.6.1.9
   L-Glutamate + 3-(Imidazol-4-yl)-2-oxopropyl phosphate => 2-Oxoglutarate + L-Histidinol phosphate  (cytosol)
   Genes: WP_027095772.1

5. Histidinol-phosphatase (HISTP), EC 3.1.3.15
   H2O + L-Histidinol phosphate => L-Histidinol + Phosphate  (cytosol)
   Genes: WP_027096205.1

6. Histidinol dehydrogenase (HISTD), EC 1.1.1.23
   H2O + L-Histidinol + 2 NAD+ => 3 H+ + L-Histidine + 2 NADH  (cytosol)
   Genes: WP_027095773.1

7. Phosphoribosylpyrophosphate synthetase (PRPPS), EC 2.7.6.1
   ATP + Alpha-D-Ribose 5-phosphate <=> AMP + H+ + 5-Phospho-alpha-D-ribose 1-diphosphate  (cytosol)
   Genes: WP_027095430.1

8. ATP phosphoribosyltransferase (ATPPRT), EC 2.4.2.17
   ATP + 5-Phospho-alpha-D-ribose 1-diphosphate => Diphosphate + 1-(5-Phosphoribosyl)-ATP  (cytosol)
   Genes: WP_035139441.1

9. Phosphoribosyl-ATP pyrophosphatase (PRATPP), EC 3.6.1.31
   H2O + 1-(5-Phosphoribosyl)-ATP => H+ + Diphosphate + 1-(5-Phosphoribosyl)-AMP  (cytosol)
   Genes: WP_027095767.1